A KEGG organism pathway
Organism: Chlamydia trachomatis L3/404/LN (Prokaryotes > Bacteria > Chlamydiota > Chlamydia)
Genes are placed on KEGG's reference pathway by orthology. The organism may not use every step.

## Genes
- L3404_00209: tRNA-Met [K14230]
- L3404_00210: tRNA-Met [K14230]
- L3404_00336: tRNA-Met [K14230]
- L3404_00411: molecular chaperone DnaK [K04043]
- L3404_00111: chaperonin GroEL [K04077; EC 5.6.1.7]

Name of this pathway: Integrated stress response (ISR) signaling pathway - Chlamydia trachomatis L3/404/LN
KEGG pathway ctrn04156
Class: Cellular Processes > Cell growth and death
